# Cardiolipin Biosynthesis CL(10:0/18:0/22:1(9Z)/22:1(11Z)) (PW005688)

Organism: Saccharomyces cerevisiae S288C
Source: YMDB

## Reactions of these enzymes among the pathway's metabolites
1. CDP-DG(16:0/16:0) + Glycerol 3-phosphate => PGP(16:0/16:0) + hydron + Cytidine monophosphate; enzyme: CDP-diacylglycerol--glycerol-3-phosphate 3-phosphatidyltransferase (PGS1)
2. PGP(16:0/16:0) + water => phosphate + PG(16:0/16:0); enzyme: Phosphatidylglycerophosphatase GEP4, mitochondrial (GEP4)
3. PG(16:0/16:0) + CDP-DG(16:0/16:0) => Cytidine monophosphate + Hydrogen Ion + CL(10:0/18:0/22:1(9Z)/22:1(11Z)); enzyme: Cardiolipin synthase (CRD1)
4. CL(10:0/18:0/22:1(9Z)/22:1(11Z)) => 1-MLCL(0:0/16:0/16:0/16:0); enzyme: Cld1p (N1P9W4)
5. PA(10:0/18:0) + Hydrogen Ion + Cytidine triphosphate => Pyrophosphate + CDP-DG(10:0/18:0); enzyme: Phosphatidate cytidylyltransferase (CDS1), Phosphatidate cytidylyltransferase, mitochondrial (TAM41)
6. CDP-DG(10:0/18:0) + Glycerol 3-phosphate => PGP(16:0/16:0) + Hydrogen Ion + Cytidine monophosphate; enzyme: CDP-diacylglycerol--glycerol-3-phosphate 3-phosphatidyltransferase (PGS1)
7. 2-MLCL(16:0/16:0/16:0/0:0) => CL(10:0/18:0/22:1(9Z)/22:1(11Z)); enzyme: Taz1p (N1NWI7)

## Proteins
Probable 1-acyl-sn-glycerol-3-phosphate acyltransferase (SLC1, YDL052C, P33333); Glycerol-3-phosphate O-acyltransferase 1 (GPT1, YBL011W, P32784); Glycerol-3-phosphate O-acyltransferase 2 (GPT2, YKR067W, P36148); Lysophospholipid acyltransferase (ALE1, YOR175C, Q08548); CDP-diacylglycerol--glycerol-3-phosphate 3-phosphatidyltransferase (PGS1, YCL004W, P25578); Phosphatidate cytidylyltransferase (CDS1, YBR029C, P38221); Cardiolipin synthase (CRD1, YDL142C, Q07560); Lipase 5 (TGL5, YOR081C, Q12043); Lipase 4 (TGL4, YKR089C, P36165); Phosphatidylglycerophosphatase GEP4, mitochondrial (GEP4, YHR100C, P38812); Taz1p (N1NWI7); Cld1p (N1P9W4); Mitochondrial distribution and morphology protein 35 (MDM35, YKL053C-A, O60200); Mitochondrial distribution and morphology protein 10 (MDM10, YAL010C, P18409); Maintenance of mitochondrial morphology protein 1 (MMM1, YLL006W, P41800); Mitochondrial distribution and morphology protein 34 (MDM34, YGL219C, P53083); Phosphatidate cytidylyltransferase, mitochondrial (TAM41, YGR046W, P53230); Protein UPS1, mitochondrial (UPS1, YLR193C, Q05776); Lysophosphatidic acid:oleoyl-CoA acyltransferase 1 (LOA1, YPR139C, Q06508); Mitochondrial distribution and morphology protein 12 (MDM12, YOL009C, Q92328)

## Metabolites
Coenzyme A; Glycerol 3-phosphate; Pyrophosphate; LPA(16:0/0:0); Cytidine triphosphate; Palmityl-CoA; Dihydroxyacetone phosphate; Cytidine monophosphate; NADPH; NADP; hexadec-2-enoyl-CoA; palmitoyl-CoA; hydron; water; phosphate; PA(16:0/16:1(9Z)); CL(10:0/18:0/22:1(9Z)/22:1(11Z)); 1-MLCL(0:0/16:0/16:0/16:0); 2-MLCL(16:0/16:0/16:0/0:0); CDP-DG(10:0/18:0); CDP-DG(16:0/16:0); PA(10:0/18:0); PGP(16:0/16:0); PG(16:0/16:0); Glycerone phosphate